One subsystem of Generated by homology with MetaCyc database (JunGeng/Microbiota-D3), a genome-scale metabolic model of Bacteroides xylanisolvens: 10 reactions and 15 genes.

reaction | equation | compartment | EC | gene rule | PMID
2,3-bisphosphoglycerate-dependent phosphoglycerate mutase | 2-phospho-D-glycerate <=> 3-phospho-D-glycerate | system | 5.4.2.11 | WP_004308116.1 or WP_141409457.1 | -
2,3-bisphosphoglycerate-independent phosphoglycerate mutase;2,3-bisphosphoglycerate-dependent phosphoglycerate mutase;cofactor-independent phosphoglycerate mutase | 2-phospho-D-glycerate <=> 3-phospho-D-glycerate | system | 5.4.2.12 | WP_008024100.1 or WP_118407184.1 | -
phosphoglycerate kinase;3-phosphoglycerate kinase | ATP + 3-phospho-D-glycerate <=> ADP + 3-phospho-D-glyceroyl-phosphate | system | 2.7.2.3 | INE92_RS11540 | -
glyceraldehyde-3-phosphate dehydrogenase;NAD-dependent glyceraldehyde-3-phosphate dehydrogenase;NAD+-dependent glyceraldehyde-3-phosphate dehydrogenase;glyceraldehyde 3-phosphate dehydrogenase | D-glyceraldehyde 3-phosphate + NAD+ + phosphate <=> 3-phospho-D-glyceroyl-phosphate + NADH + H+ | system | 1.2.1.12 | gap | -
enolase;phosphoglycerate enolase;phosphopyruvate hydratase | 2-phospho-D-glycerate <=> phosphoenolpyruvate + H2O | system | 4.2.1.11 | WP_141409022.1 | -
pyruvate kinase | ADP + phosphoenolpyruvate + H+ => ATP + pyruvate | system | 2.7.1.40 | WP_004317152.1 | -
phosphohexose isomerase;phosphoglucose isomerase;glucose-6-phosphate isomerase;Glucose-6-phosphate isomerase;glucose 6-phosphate isomerase | D-glucose-6-phosphate <=> beta-D-fructofuranose 6-phosphate | system | 5.3.1.9 | WP_004299377.1 | -
6-phosphofructokinase;6-phosphofructose kinase | ATP + beta-D-fructofuranose 6-phosphate => ADP + beta-D-fructose 1,6-bisphosphate + H+ | system | 2.7.1.11 | pfkA or WP_004308113.1 or INE92_RS20730 | -
fructose-bisphosphate aldolase;fructose-1,6-bisphosphate aldolase;D-fructose-1,6-bisphosphate D-glyceraldehyde-3-phosphate-lyase (glycerone-phosphate-forming);fructose bisphosphate aldolase;D-fructose 1,6-bisphosphate aldolase | beta-D-fructose 1,6-bisphosphate <=> glycerone phosphate + D-glyceraldehyde 3-phosphate | system | 4.1.2.13 | WP_004300825.1 or WP_004308117.1 | -
triose phosphate isomerase;D-glyceraldehyde-3-phosphate aldose-ketose-isomerase;triosephosphate isomerase;triose-phosphate isomerase | D-glyceraldehyde 3-phosphate <=> glycerone phosphate | system | 5.3.1.1 | tpiA | -

Genes: WP_004308116.1, WP_141409457.1, gap, WP_004300825.1, WP_004308117.1, pfkA, WP_004308113.1, INE92_RS20730, WP_008024100.1, WP_118407184.1, WP_141409022.1, tpiA, INE92_RS11540, WP_004299377.1, WP_004317152.1

Subsystem: glycolysis I (from glucose 6-phosphate)